Ubiquinone and other terpenoid-quinone biosynthesis in Parvibaculum lavamentivorans DS-1
Subsystem of KBase model GCF_000017565.1, a genome-scale metabolic model of Parvibaculum lavamentivorans DS-1. It holds 14 reactions and 11 genes.
The model file names no subsystems; reactions are grouped by the subsystem or pathway that their identifiers have in BiGG, VMH, KEGG or MetaCyc, so a group may be only a fragment of its pathway.

1. solanesyl-diphosphate:4-hydroxybenzoate nonaprenyltransferase, EC 2.5.1.39
   4-Hydroxybenzoate + Solanesyl diphosphate ⇌ PPi + H+ + Nonaprenyl-4-hydroxybenzoate  (cytosol)
   Genes: PLAV_RS03330

2. L-Tyrosine:2-oxoglutarate aminotransferase, EC 2.6.1.1, 2.6.1.5, 2.6.1.57
   2-Oxoglutarate + L-Tyrosine ⇌ L-Glutamate + p-hydroxyphenylpyruvate  (cytosol)
   Genes: (PLAV_RS11660 and PLAV_RS10795) or PLAV_RS08015

3. all-trans-octaprenyl-diphosphate:4-hydroxybenzoate 3-octaprenyltransferase, EC 2.5.1.-, 2.5.1.39
   4-Hydroxybenzoate + Farnesylfarnesylgeraniol → PPi + H+ + 3-Octaprenyl-4-hydroxybenzoate  (cytosol)
   Genes: PLAV_RS03330

4. 3-octaprenyl-4-hydroxybenzoate carboxy-lyase, EC 4.1.1.-
   H+ + 3-Octaprenyl-4-hydroxybenzoate → CO2 + 2-Octaprenylphenol  (cytosol)
   Genes: PLAV_RS03245 or PLAV_RS10535

5. rxn03394, EC 1.14.13.-
   NADPH + O2 + H+ + 2-Octaprenylphenol → H2O + NADP + 2-Octaprenyl-6-hydroxyphenol  (cytosol)
   Genes: PLAV_RS18550

6. S-adenosyl-L-methionine:3-(all-trans-octaprenyl)benzene-1,2-diol 2-O-methyltransferase, EC 2.1.1.222
   S-Adenosyl-L-methionine + 2-Octaprenyl-6-hydroxyphenol ⇌ S-Adenosyl-homocysteine + H+ + 2-Octaprenyl-6-methoxyphenol  (cytosol)
   Genes: PLAV_RS08810

7. 3-demethylubiquinone-9 3-o-methyltransferase, EC 2.1.1.64
   S-Adenosyl-L-methionine + 2-Octaprenyl-3-methyl-5-hydroxy-6-methoxy-1,4-benzoquinone ⇌ S-Adenosyl-homocysteine + H+ + Ubiquinone-8  (cytosol)
   Genes: PLAV_RS08810

8. Chorismate hydroxymutase, EC 5.4.4.2, 5.4.99.6
   Chorismate → Isochorismate  (cytosol)

9. rxn03397_c0, EC 2.1.1.201
   S-Adenosyl-L-methionine + 2-Octaprenyl-6-methoxy-1,4-benzoquinone → S-Adenosyl-homocysteine + H+ + 2-Octaprenyl-3-methyl-6-methoxy-1,4-benzoquinone  (cytosol)

10. 2-Octaprenyl-3-methyl-6-methoxy-1,4-benzoquinone ,NADPH2:oxygen oxidoreductase, EC 1.14.13.-
   NADPH + O2 + H+ + 2-Octaprenyl-3-methyl-6-methoxy-1,4-benzoquinone → H2O + NADP + 2-Octaprenyl-3-methyl-5-hydroxy-6-methoxy-1,4-benzoquinone  (cytosol)
   Genes: PLAV_RS06640 and PLAV_RS08270

11. (1R,6R)-6-hydroxy-2-succinylcyclohexa-2,4-diene-1-carboxylate hydrolyase (2-succinylbenzoate-forming), EC 4.2.1.113
   SHCHC → H2O + Succinylbenzoate  (cytosol)

12. O-Succinylbenzoate:CoA ligase (AMP-forming), EC 6.2.1.26
   ATP + CoA + Succinylbenzoate → PPi + AMP + H+ + Succinylbenzoyl-CoA  (cytosol)

13. O-Succinylbenzoyl-CoA 1,4-dihydroxy-2-naphthoate-lyase, EC 4.1.3.36
   Succinylbenzoyl-CoA → CoA + 1-4-Dihydroxy-2-naphthoate  (cytosol)
   Genes: PLAV_RS08980

14. 4-(2-carboxyphenyl)-4-oxobutanoyl-CoA dehydratase (cyclizing), EC 4.1.3.36
   H+ + Succinylbenzoyl-CoA → H2O + 1,4-Dihydroxy-2-naphthoyl-CoA  (cytosol)
   Genes: PLAV_RS08980